Glycolysis / Gluconeogenesis in an organism or community that the file does not name
Subsystem of model_aferrooxidans_tese (ruirnunes/MicrobialCommunity), a genome-scale metabolic model of an organism or community that the file does not name. It holds 25 reactions and 29 genes.

1. 2-Phospho-D-glycerate <=> Phosphoenolpyruvate + H2O, EC 4.2.1.11
   2-Phospho-D-glycerate <=> Phosphoenolpyruvate + H2O  (cytoplasmic)
   Genes: Afer_1589
   KEGG R00658

2. ADP + Phosphoenolpyruvate => ATP + Pyruvate, EC 2.7.1.40
   ADP + Phosphoenolpyruvate => ATP + Pyruvate  (cytoplasmic)
   Genes: Afer_1114
   KEGG R00200

3. Pyruvate + Thiamin diphosphate => 2-(alpha-Hydroxyethyl)thiamine diphosphate + CO2, EC 4.1.1.1, 2.2.1.6, 1.2.4.1
   Thiamin diphosphate + Pyruvate => 2-(alpha-Hydroxyethyl)thiamine diphosphate + CO2  (cytoplasmic)
   Genes: Afer_0824 or Afer_0713 or Afer_1547 or Afer_1546 or Afer_0823 or Afer_1601
   KEGG R00014

4. 2-(alpha-Hydroxyethyl)thiamine diphosphate:lipoamide, EC 1.2.4.1
   Enzyme N6-(lipoyl)lysine + 2-(alpha-Hydroxyethyl)thiamine diphosphate => Enzyme N6-(S-acetyldihydrolipoyl)lysine + Thiamin diphosphate  (cytoplasmic)
   Genes: Afer_0824 or Afer_0823 or Afer_0713
   KEGG R03270

5. acetyl-CoA:enzyme N6-(dihydrolipoyl)lysine S-acetyltransferase, EC 2.3.1.12
   Enzyme N6-(S-acetyldihydrolipoyl)lysine + CoA => Enzyme N6-(dihydrolipoyl)lysine + Acetyl-CoA  (cytoplasmic)
   Genes: Afer_0825
   KEGG R02569

6. enzyme N6-(dihydrolipoyl)lysine:NAD+ oxidoreductase, EC 1.8.1.4
   NAD+ + Enzyme N6-(dihydrolipoyl)lysine => Enzyme N6-(lipoyl)lysine + NADH + H+  (cytoplasmic)
   Genes: Afer_0826
   KEGG R07618

7. ATP + Acetate + CoA <=> ADP + Acetyl-CoA + Orthophosphate, EC 6.2.1.13
   Acetate + CoA + ATP <=> ADP + Orthophosphate + Acetyl-CoA  (cytoplasmic)
   Genes: Afer_1200
   KEGG R00229

8. ATP + Pyruvate + Orthophosphate <=> AMP + Phosphoenolpyruvate + Diphosphate, EC 2.7.9.1
   Orthophosphate + ATP + Pyruvate <=> Diphosphate + Phosphoenolpyruvate + AMP  (cytoplasmic)
   Genes: Afer_1262
   KEGG R00206

9. ITP + Oxaloacetate <=> IDP + Phosphoenolpyruvate + CO2, EC 4.1.1.32
   ITP + Oxaloacetate <=> Phosphoenolpyruvate + CO2 + IDP  (cytoplasmic)
   Genes: Afer_0693
   KEGG R00726

10. ATP + alpha-D-Glucose => ADP + alpha-D-Glucose 6-phosphate, EC 2.7.1.2, 2.7.1.1
   alpha-D-Glucose + ATP => ADP + alpha-D-Glucose 6-phosphate  (cytoplasmic)
   Genes: Afer_0497
   KEGG R01786

11. alpha-D-Glucose 6-phosphate <=> beta-D-Glucose 6-phosphate, EC 5.3.1.9, 5.1.3.15
   alpha-D-Glucose 6-phosphate <=> beta-D-Glucose 6-phosphate  (cytoplasmic)
   Genes: Afer_1766 or Afer_1008
   KEGG R02739

12. beta-D-Glucose 6-phosphate <=> beta-D-Fructose 6-phosphate, EC 5.3.1.9
   beta-D-Glucose 6-phosphate <=> beta-D-Fructose 6-phosphate  (cytoplasmic)
   Genes: Afer_1008 or Afer_1766
   KEGG R03321

13. alpha-D-Glucose 6-phosphate <=> beta-D-Fructose 6-phosphate, EC 5.3.1.9
   alpha-D-Glucose 6-phosphate <=> beta-D-Fructose 6-phosphate  (cytoplasmic)
   Genes: Afer_1766 or Afer_1008
   KEGG R02740

14. D-Glucose 1-phosphate <=> alpha-D-Glucose 6-phosphate, EC 5.4.2.2, 5.4.2.5
   D-Glucose 1-phosphate <=> alpha-D-Glucose 6-phosphate  (cytoplasmic)
   Genes: Afer_1768
   KEGG R00959

15. Acetaldehyde + NAD+ + H2O => Acetate + NADH + H+, EC 1.2.1.5, 1.2.1.3
   NAD+ + H2O + Acetaldehyde => Acetate + NADH + H+  (cytoplasmic)
   Genes: Afer_0265
   KEGG R00710

16. ATP + Acetate + CoA => AMP + Diphosphate + Acetyl-CoA, EC 6.2.1.1
   Acetate + CoA + ATP => Diphosphate + AMP + Acetyl-CoA  (cytoplasmic)
   Genes: Afer_1286 or Afer_1149 or Afer_1641
   KEGG R00235

17. GTP + Oxaloacetate => GDP + Phosphoenolpyruvate + CO2, EC 4.1.1.32
   GTP + Oxaloacetate => Phosphoenolpyruvate + CO2 + GDP  (cytoplasmic)
   Genes: Afer_0693
   KEGG R00431

18. alpha-D-Glucose <=> beta-D-Glucose, EC 5.1.3.3
   alpha-D-Glucose <=> beta-D-Glucose  (cytoplasmic)
   Genes: Afer_1522
   KEGG R01602

19. ATP + beta-D-Glucose => ADP + beta-D-Glucose 6-phosphate, EC 2.7.1.2, 2.7.1.1
   beta-D-Glucose + ATP => ADP + beta-D-Glucose 6-phosphate  (cytoplasmic)
   Genes: Afer_0497
   KEGG R01600

20. 2-Phospho-D-glycerate <=> 3-Phospho-D-glycerate, EC 5.4.2.12, 5.4.2.11
   2-Phospho-D-glycerate <=> 3-Phospho-D-glycerate  (cytoplasmic)
   Genes: Afer_1959
   KEGG R01518

21. ATP + 3-Phospho-D-glycerate <=> ADP + 3-Phospho-D-glyceroyl phosphate, EC 2.7.2.3
   ATP + 3-Phospho-D-glycerate <=> 3-Phospho-D-glyceroyl phosphate + ADP  (cytoplasmic)
   Genes: Afer_0850
   KEGG R01512

22. NADH + H+ + 3-Phospho-D-glyceroyl phosphate <=> Orthophosphate + NAD+ + D-Glyceraldehyde 3-phosphate, EC 1.2.1.59, 1.2.1.12
   3-Phospho-D-glyceroyl phosphate + NADH + H+ <=> D-Glyceraldehyde 3-phosphate + Orthophosphate + NAD+  (cytoplasmic)
   Genes: Afer_0849
   KEGG R01061

23. D-Glyceraldehyde 3-phosphate <=> Glycerone phosphate, EC 5.3.1.1
   D-Glyceraldehyde 3-phosphate <=> Glycerone phosphate  (cytoplasmic)
   Genes: Afer_0851
   KEGG R01015

24. beta-D-Fructose 1,6-bisphosphate <=> Glycerone phosphate + D-Glyceraldehyde 3-phosphate, EC 4.1.2.13
   beta-D-Fructose 1,6-bisphosphate <=> D-Glyceraldehyde 3-phosphate + Glycerone phosphate  (cytoplasmic)
   Genes: Afer_0177 or Afer_0895
   KEGG R01070

25. beta-D-Fructose 1,6-bisphosphate + H2O => beta-D-Fructose 6-phosphate + Orthophosphate, EC 3.1.3.11
   H2O + beta-D-Fructose 1,6-bisphosphate => Orthophosphate + beta-D-Fructose 6-phosphate  (cytoplasmic)
   Genes: Afer_1792
   KEGG R04780

Genes: Afer_1008, Afer_1766, Afer_1589, Afer_1286, Afer_1149, Afer_1641, Afer_0850, Afer_0497, Afer_0849, Afer_0825, Afer_0265, Afer_0693, Afer_1522, Afer_1200, Afer_1959, Afer_0851, Afer_1114, Afer_0824, Afer_0713, Afer_1547, Afer_1546, Afer_0823, Afer_1601, Afer_1768, Afer_0826, Afer_0177, Afer_0895, Afer_1262, Afer_1792